A KEGG organism pathway
Organism: Sphingobacterium sp. B29 (Prokaryotes > Bacteria > Bacteroidota > Sphingobacterium)
The steps and any description are KEGG's general ones. This genome's genes are matched to them by orthology.

Reactions
- 3-Hydroxyanthranilate => Cinnavalininate. 2 3-Hydroxyanthranilate + 4 Oxygen <=> Cinnavalininate + 2 Superoxide + 2 Hydrogen peroxide + 2 H+ (R02670, EC 1.11.1.21, 1.11.1.6). Catalysed by catalase: katE (BV902_17870); catalase-peroxidase: BV902_19985.
- Indole-3-acetaldehyde => Indole-3-acetate. Indole-3-acetaldehyde + NAD+ + H2O <=> Indole-3-acetate + NADH + H+ (R02678, EC 1.2.1.3). Catalysed by aldehyde dehydrogenase (NAD+): BV902_16980.
- 2-Oxoadipate => Glutaryl-CoA. 2-Oxoadipate + CoA + NAD+ <=> Glutaryl-CoA + CO2 + NADH + H+ (R01933, EC 1.2.1.-). Catalysed by dihydrolipoyl dehydrogenase: BV902_05470, BV902_05485, BV902_22315; 2-oxoglutarate dehydrogenase E2 component (dihydrolipoamide succinyltransferase): BV902_06700, BV902_24125.
- Glutaryl-CoA => Crotonoyl-CoA. Glutaryl-CoA + Electron-transferring flavoprotein <=> Crotonoyl-CoA + Reduced electron-transferring flavoprotein + CO2 (R02488, EC 1.3.8.6). Catalysed by glutaryl-CoA dehydrogenase: BV902_04495, BV902_24320.
- Crotonoyl-CoA => (S)-3-Hydroxybutanoyl-CoA. (S)-3-Hydroxybutanoyl-CoA <=> Crotonoyl-CoA + H2O (R03026, EC 4.2.1.17). Catalysed by 3-hydroxyacyl-CoA dehydrogenase / enoyl-CoA hydratase / 3-hydroxybutyryl-CoA epimerase: BV902_18265.
- (S)-3-Hydroxybutanoyl-CoA => Acetoacetyl-CoA. (S)-3-Hydroxybutanoyl-CoA + NAD+ <=> Acetoacetyl-CoA + NADH + H+ (R01975, EC 1.1.1.35). Catalysed by 3-hydroxyacyl-CoA dehydrogenase: BV902_22405; 3-hydroxyacyl-CoA dehydrogenase / enoyl-CoA hydratase / 3-hydroxybutyryl-CoA epimerase: BV902_18265.
- 5-Hydroxyindoleacetaldehyde => 5-Hydroxyindoleacetate. 5-Hydroxyindoleacetaldehyde + NAD+ + H2O <=> 5-Hydroxyindoleacetate + H+ + NADH (R04903, EC 1.2.1.3). Catalysed by aldehyde dehydrogenase (NAD+): BV902_16980.

The pathway described above: Tryptophan metabolism - Sphingobacterium sp. B29
KEGG pathway sphn00380
Class: Metabolism > Amino acid metabolism
